# Nucleotide metabolism - Calditerrivibrio nitroreducens
KEGG pathway cni01232
Organism: Calditerrivibrio nitroreducens (Prokaryotes > Bacteria > Deferribacterota > Calditerrivibrio)
Projected from a reference pathway through KEGG orthologs, so not all of it need apply to this organism.
Class: Pathway map

[Guanine ribonucleotide biosynthesis, IMP => GDP,GTP (module M00050, complete in this genome)]
Step 1: IMP => Xanthosine 5'-phosphate. IMP + NAD+ + H2O <=> Xanthosine 5'-phosphate + NADH + H+ (R01130, EC 1.1.1.205). Catalysed by IMP dehydrogenase: Calni_0135.
Step 2: Xanthosine 5'-phosphate => GMP. ATP + Xanthosine 5'-phosphate + Ammonia <=> AMP + Diphosphate + GMP (R01230, EC 6.3.5.2). Catalysed by GMP synthase (glutamine-hydrolysing): Calni_0134. Alternatively: ATP + Xanthosine 5'-phosphate + L-Glutamine + H2O <=> AMP + Diphosphate + GMP + L-Glutamate (R01231, EC 6.3.5.2). Catalysed by GMP synthase (glutamine-hydrolysing): Calni_0134.
Step 3: GMP <=> GDP. ATP + GMP <=> ADP + GDP (R00332, EC 2.7.4.8). Catalysed by guanylate kinase: Calni_1016.
Step 4: GDP <=> GTP. ATP + GDP <=> ADP + GTP (R00330, EC 2.7.4.6). Catalysed by nucleoside-diphosphate kinase: Calni_1237.

[Pyrimidine ribonucleotide biosynthesis, UMP => UDP/UTP,CDP/CTP (module M00052, complete in this genome)]
Step 1: UMP <=> UDP. ATP + UMP <=> ADP + UDP (R00158, EC 2.7.4.22). Catalysed by uridylate kinase: Calni_2003.
Step 2: UDP <=> UTP. ATP + UDP <=> ADP + UTP (R00156, EC 2.7.4.6). Catalysed by nucleoside-diphosphate kinase: Calni_1237.
Step 3: UTP => CTP. ATP + UTP + Ammonia <=> ADP + Orthophosphate + CTP (R00571, EC 6.3.4.2). Catalysed by CTP synthase: Calni_1437. Alternatively: ATP + UTP + L-Glutamine + H2O <=> ADP + Orthophosphate + CTP + L-Glutamate (R00573, EC 6.3.4.2). Catalysed by CTP synthase: Calni_1437.
Step 4: CTP <=> CDP. ATP + CDP <=> ADP + CTP (R00570, EC 2.7.4.6). Catalysed by nucleoside-diphosphate kinase: Calni_1237.

[Adenine ribonucleotide biosynthesis, IMP => ADP,ATP (module M00049, complete in this genome)]
Step 1: IMP => N6-(1,2-Dicarboxyethyl)-AMP. GTP + IMP + L-Aspartate <=> GDP + Orthophosphate + N6-(1,2-Dicarboxyethyl)-AMP (R01135, EC 6.3.4.4). Catalysed by adenylosuccinate synthase: Calni_0375.
Step 2: N6-(1,2-Dicarboxyethyl)-AMP => AMP. N6-(1,2-Dicarboxyethyl)-AMP <=> Fumarate + AMP (R01083, EC 4.3.2.2). Catalysed by adenylosuccinate lyase: Calni_0061.
Step 3: AMP <=> ADP. ATP + AMP <=> 2 ADP (R00127, EC 2.7.4.3). Catalysed by adenylate kinase: Calni_1487.
Step 4: ADP <=> ATP. ATP + NDP <=> ADP + Nucleoside triphosphate (R00331, EC 2.7.4.6). Catalysed by nucleoside-diphosphate kinase: Calni_1237.

[Deoxyribonucleotide biosynthesis, ADP/GDP/CDP/UDP => dATP/dGTP/dCTP/dUTP (module M00053, partly present)]
Step 1: ADP => dADP. dADP + Thioredoxin disulfide + H2O <=> Thioredoxin + ADP (R02017, EC 1.17.4.1). Catalysed by ribonucleoside-diphosphate reductase alpha chain: Calni_0614.
Step 2: dADP <=> dATP. ATP + dADP <=> ADP + dATP (R01137, EC 2.7.4.6). Catalysed by nucleoside-diphosphate kinase: Calni_1237.
Step 3: New starting compound: GDP => dGDP. dGDP + Thioredoxin disulfide + H2O <=> GDP + Thioredoxin (R02019, EC 1.17.4.1). Catalysed by ribonucleoside-diphosphate reductase alpha chain: Calni_0614.
Step 4: dGDP <=> dGTP. ATP + dGDP <=> ADP + dGTP (R01857, EC 2.7.4.6). Catalysed by nucleoside-diphosphate kinase: Calni_1237.
Step 5: New starting compound: CDP => dCDP. dCDP + Thioredoxin disulfide + H2O <=> Thioredoxin + CDP (R02024, EC 1.17.4.1). Catalysed by ribonucleoside-diphosphate reductase alpha chain: Calni_0614.
Step 6: dCDP <=> dCTP. ATP + dCDP <=> ADP + dCTP (R02326, EC 2.7.4.6). Catalysed by nucleoside-diphosphate kinase: Calni_1237.
Step 7: New starting compound: UDP <=> dUDP. dUDP + Thioredoxin disulfide + H2O <=> Thioredoxin + UDP (R02018, EC 1.17.4.1). Catalysed by ribonucleoside-diphosphate reductase alpha chain: Calni_0614.
Step 8: dUDP <=> dUTP. ATP + dUDP <=> ADP + dUTP (R02331, EC 2.7.4.6). Catalysed by nucleoside-diphosphate kinase: Calni_1237.

[Pyrimidine deoxyribonucleotide biosynthesis, UDP => dTTP (module M00938, partly present)]
Step 1: UDP <=> dUDP. Reaction R02018 (Calni_0614), as in step 7 of module M00053.
Step 2: dUDP <=> dUTP. Reaction R02331 (Calni_1237), as in step 8 of module M00053.
Step 3: dUTP => dUMP. dUTP + H2O <=> dUMP + Diphosphate (R02100, EC 3.6.1.23). Catalysed by dUTP diphosphatase: Calni_0915.
Step 4: dUMP => dTMP. 5,10-Methylenetetrahydrofolate + dUMP + NADPH + H+ <=> Tetrahydrofolate + dTMP + NADP+ (R06613, EC 2.1.1.148). Catalysed by thymidylate synthase (FAD): Calni_0294.
Step 5: dTMP => dTDP. ATP + dTMP <=> ADP + dTDP (R02094, EC 2.7.4.9). Catalysed by dTMP kinase: Calni_0918.
Step 6: dTDP <=> dTTP. ATP + dTDP <=> ADP + dTTP (R02093, EC 2.7.4.6). Catalysed by nucleoside-diphosphate kinase: Calni_1237.

[Adenine ribonucleotide degradation, AMP => Urate (module M00958, partly present)]
Step 1: AMP => IMP. Reaction R00181. No gene is listed for this step.
Step 2: IMP => Inosine. IMP + H2O <=> Inosine + Orthophosphate (R01126, EC 3.1.3.5). Catalysed by 5'/3'-nucleotidase: 5'-nucleotidase (Calni_0633).
Step 3: From the substrate of step 1: AMP => Adenosine. AMP + H2O <=> Adenosine + Orthophosphate (R00183, EC 3.1.3.5). Catalysed by 5'/3'-nucleotidase: 5'-nucleotidase.
Step 4: Adenosine => Inosine. Adenosine + H2O <=> Inosine + Ammonia (R01560, EC 3.5.4.4). Catalysed by purine-nucleoside/S-methyl-5'-thioadenosine phosphorylase / adenosine deaminase: Calni_1099.
Step 5: Inosine <=> Hypoxanthine. Inosine + Orthophosphate <=> Hypoxanthine + alpha-D-Ribose 1-phosphate (R01863, EC 2.4.2.1). Catalysed by purine-nucleoside/S-methyl-5'-thioadenosine phosphorylase / adenosine deaminase: Calni_1099.
Step 6: Hypoxanthine => Xanthine. Reaction R01768 or R01769. No gene is listed for this step.
Step 7: Xanthine => Urate. Reaction R02103 or R02107. No gene is listed for this step.

[Guanine ribonucleotide degradation, GMP => Urate (module M00959, partly present)]
Step 1: GMP => Guanosine. GMP + H2O <=> Guanosine + Orthophosphate (R01227, EC 3.1.3.5). Catalysed by 5'/3'-nucleotidase: 5'-nucleotidase.
Step 2: Guanosine <=> Guanine. Guanosine + Orthophosphate <=> Guanine + alpha-D-Ribose 1-phosphate (R02147, EC 2.4.2.1). Catalysed by purine-nucleoside/S-methyl-5'-thioadenosine phosphorylase / adenosine deaminase: Calni_1099.
Step 3: Guanine => Xanthine. Reaction R01676. No gene is listed for this step.
Step 4: Xanthine => Urate. Reaction R02103 or R02107. No gene is listed for this step.

[Further reactions]
Hypoxanthine => IMP. IMP + Diphosphate <=> Hypoxanthine + 5-Phospho-alpha-D-ribose 1-diphosphate (R01132, EC 2.4.2.8). Catalysed by hypoxanthine phosphoribosyltransferase: Calni_1446.
dGMP => Deoxyguanosine. dGMP + H2O <=> Deoxyguanosine + Orthophosphate (R01968, EC 3.1.3.5). Catalysed by 5'/3'-nucleotidase: 5'-nucleotidase.
Guanine => GMP. GMP + Diphosphate <=> Guanine + 5-Phospho-alpha-D-ribose 1-diphosphate (R01229, EC 2.4.2.22, 2.4.2.8). Catalysed by hypoxanthine phosphoribosyltransferase: Calni_1446; xanthine phosphoribosyltransferase: Calni_1287.
dGMP <=> dGDP. ATP + dGMP <=> ADP + dGDP (R02090, EC 2.7.4.8). Catalysed by guanylate kinase: Calni_1016.
Uracil => UMP. UMP + Diphosphate <=> Uracil + 5-Phospho-alpha-D-ribose 1-diphosphate (R00966, EC 2.4.2.9). Catalysed by uracil phosphoribosyltransferase: Calni_1651; pyrimidine operon attenuation protein / uracil phosphoribosyltransferase: Calni_0903.
UMP => Uridine. UMP + H2O <=> Uridine + Orthophosphate (R00963, EC 3.1.3.5). Catalysed by 5'/3'-nucleotidase: 5'-nucleotidase.
CMP => Cytidine. CMP + H2O <=> Cytidine + Orthophosphate (R00511, EC 3.1.3.5). Catalysed by 5'/3'-nucleotidase: 5'-nucleotidase.
CMP <=> CDP. ATP + CMP <=> ADP + CDP (R00512, EC 2.7.4.25). Catalysed by CMP/dCMP kinase: Calni_0093.
dCMP => dUMP. dCMP + H2O <=> dUMP + Ammonia (R01663, EC 3.5.4.12). Catalysed by dCMP deaminase: Calni_0591.
dUMP => dUDP. ATP + dUMP <=> ADP + dUDP (R02098, EC 2.7.4.9). Catalysed by dTMP kinase: Calni_0918.
dUMP => Deoxyuridine. dUMP + H2O <=> Deoxyuridine + Orthophosphate (R02102, EC 3.1.3.5). Catalysed by 5'/3'-nucleotidase: 5'-nucleotidase.
dCMP => Deoxycytidine. dCMP + H2O <=> Deoxycytidine + Orthophosphate (R01664, EC 3.1.3.5). Catalysed by 5'/3'-nucleotidase: 5'-nucleotidase.
dCMP <=> dCDP. ATP + dCMP <=> ADP + dCDP (R01665, EC 2.7.4.25). Catalysed by CMP/dCMP kinase: Calni_0093.
dTMP => Thymidine. dTMP + H2O <=> Thymidine + Orthophosphate (R01569, EC 3.1.3.5). Catalysed by 5'/3'-nucleotidase: 5'-nucleotidase.
dTTP => dTMP. dTTP + H2O <=> dTMP + Diphosphate (R11323, EC 3.6.1.9, 3.6.1.-). Catalysed by nucleoside triphosphate diphosphatase: Calni_1931; nucleoside triphosphate pyrophosphatase: Calni_0556.
Adenosine <=> Adenine. Adenosine + Orthophosphate <=> Adenine + alpha-D-Ribose 1-phosphate (R01561, EC 2.4.2.1). Catalysed by purine-nucleoside/S-methyl-5'-thioadenosine phosphorylase / adenosine deaminase: Calni_1099.
Xanthine => Xanthosine 5'-phosphate. Xanthosine 5'-phosphate + Diphosphate <=> Xanthine + 5-Phospho-alpha-D-ribose 1-diphosphate (R02142, EC 2.4.2.22, 2.4.2.8). Catalysed by hypoxanthine phosphoribosyltransferase: Calni_1446; xanthine phosphoribosyltransferase: Calni_1287.
Xanthosine 5'-phosphate => Xanthosine. Xanthosine 5'-phosphate + H2O <=> Xanthosine + Orthophosphate (R02719, EC 3.1.3.5). Catalysed by 5'/3'-nucleotidase: 5'-nucleotidase.
ATP => AMP. ATP + H2O <=> AMP + Diphosphate (R00087, EC 3.6.1.9). Catalysed by nucleoside triphosphate diphosphatase: Calni_1931.
GTP => GMP. GTP + H2O <=> GMP + Diphosphate (R00426, EC 3.6.1.9). Catalysed by nucleoside triphosphate diphosphatase: Calni_1931.
UTP => UMP. UTP + H2O <=> UMP + Diphosphate (R00662, EC 3.6.1.9, 3.6.1.-). Catalysed by nucleoside triphosphate diphosphatase: Calni_1931; nucleoside triphosphate pyrophosphatase: Calni_0556.
CTP => CMP. CTP + H2O <=> CMP + Diphosphate (R00515, EC 3.6.1.9, 3.6.1.-). Catalysed by nucleoside triphosphate diphosphatase: Calni_1931; nucleoside triphosphate pyrophosphatase: Calni_0556.
XTP => Xanthosine 5'-phosphate. XTP + H2O <=> Xanthosine 5'-phosphate + Diphosphate (R02720, EC 3.6.1.66). Catalysed by XTP/dITP diphosphohydrolase: Calni_0582.
dIDP <=> dITP. ATP + dIDP <=> ADP + dITP (R03530, EC 2.7.4.6). Catalysed by nucleoside-diphosphate kinase: Calni_1237.
dITP => 2'-Deoxyinosine 5'-phosphate. dITP + H2O <=> 2'-Deoxyinosine 5'-phosphate + Diphosphate (R03531, EC 3.6.1.66). Catalysed by XTP/dITP diphosphohydrolase: Calni_0582.
2'-Deoxyinosine 5'-phosphate => Deoxyinosine. 2'-Deoxyinosine 5'-phosphate + H2O <=> Deoxyinosine + Orthophosphate (R12958, EC 3.1.3.5). Catalysed by 5'/3'-nucleotidase: 5'-nucleotidase.
IDP <=> ITP. ATP + IDP <=> ADP + ITP (R00722, EC 2.7.4.6). Catalysed by nucleoside-diphosphate kinase: Calni_1237.
dAMP <=> dADP. ATP + dAMP <=> ADP + dADP (R01547, EC 2.7.4.3). Catalysed by adenylate kinase: Calni_1487.
dAMP => Deoxyadenosine. dAMP + H2O <=> Deoxyadenosine + Orthophosphate (R02088, EC 3.1.3.5). Catalysed by 5'/3'-nucleotidase: 5'-nucleotidase.

[Modules complete in this genome]
Adenine ribonucleotide biosynthesis, IMP => ADP,ATP (M00049)
Guanine ribonucleotide biosynthesis, IMP => GDP,GTP (M00050)
Pyrimidine ribonucleotide biosynthesis, UMP => UDP/UTP,CDP/CTP (M00052)
